Pyrimidine metabolism in Mucilaginibacter auburnensis
Subsystem of 1457233.0 (lanl/friendlyNets), a genome-scale metabolic model of Mucilaginibacter auburnensis. It holds 53 reactions and 29 genes.
The model file names no subsystems; reactions are grouped by the subsystem or pathway that their identifiers have in BiGG, VMH, KEGG or MetaCyc, so a group may be only a fragment of its pathway.

- ATP + CMP + H+ <=> ADP + CDP in the cytosol. ATP:CMP phosphotransferase (EC 2.7.4.14, 2.7.4.25), encoded by WP_100341912.1.
- CDP + trdrd => H2O + dCDP + trdox in the cytosol. 2'-Deoxycytidine diphosphate:oxidized-thioredoxin 2'-oxidoreductase (EC 1.17.4.1), encoded by WP_100340333.1 or WP_100340334.1.
- dCMP + ATP + H+ <=> dCDP + ADP in the cytosol. ATP:dCMP phosphotransferase (EC 2.7.4.14, 2.7.4.25), encoded by WP_100341912.1.
- dCTP + Cytidine <=> CMP + H+ + dCDP in the cytosol. dCTP:cytidine 5'-phosphotransferase (EC 2.7.1.48), encoded by WP_100340941.1.
- Uridine + dCTP <=> H+ + UMP + dCDP in the cytosol. dCTP:uridine 5'-phosphotransferase (EC 2.7.1.48), encoded by WP_100340941.1.
- dATP + Uridine <=> dADP + H+ + UMP in the cytosol. dATP:uridine 5'-phosphotransferase (EC 2.7.1.48), encoded by WP_100340941.1.
- H2O + UMP => Phosphate + Uridine in the cytosol. Uridine 5'-monophosphate phosphohydrolase (EC 3.1.3.5), encoded by WP_100341021.1 or WP_100340803.1 or WP_100342741.1.
- Uridine + TTP => H+ + UMP + dTDP in the cytosol. dTTP:uridine 5'-phosphotransferase (EC 2.7.1.48), encoded by WP_100340941.1.
- dGTP + Uridine <=> H+ + UMP + dGDP in the cytosol. dGTP:uridine 5'-phosphotransferase (EC 2.7.1.48), encoded by WP_100340941.1.
- ATP + H+ + UMP <=> ADP + UDP in the cytosol. ATP:UMP phosphotransferase (EC 2.7.4.14, 2.7.4.22, 2.7.4.4), encoded by WP_100342547.1.
- Uridine + dUTP <=> H+ + UMP + dUDP in the cytosol. dUTP:uridine 5'-phosphotransferase (EC 2.7.1.48), encoded by WP_100340941.1.
- ITP + Uridine <=> H+ + IDP + UMP in the cytosol. ITP:uridine 5'-phosphotransferase (EC 2.7.1.48), encoded by WP_100340941.1.
- ITP + Cytidine <=> IDP + CMP + H+ in the cytosol. ITP:cytidine 5'-phosphotransferase (EC 2.7.1.48), encoded by WP_100340941.1.
- dUTP + Cytidine <=> dUDP + CMP + H+ in the cytosol. dUTP:cytidine 5'-phosphotransferase (EC 2.7.1.48), encoded by WP_100340941.1.
- dGTP + Cytidine <=> CMP + H+ + dGDP in the cytosol. dGTP:cytidine 5'-phosphotransferase (EC 2.7.1.48), encoded by WP_100340941.1.
- ATP + dTDP => ADP + TTP in the cytosol. ATP:dTDP phosphotransferase (EC 2.7.4.6), no gene assigned.
- TTP + Cytidine => CMP + H+ + dTDP in the cytosol. dTTP:cytidine 5'-phosphotransferase (EC 2.7.1.48), encoded by WP_100340941.1.
- UTP + Uridine => UDP + H+ + UMP in the cytosol. UTP:uridine 5'-phosphotransferase (EC 2.7.1.48), encoded by WP_100340941.1.
- GTP + Uridine => GDP + H+ + UMP in the cytosol. GTP:uridine 5'-phosphotransferase (EC 2.7.1.48), encoded by WP_100340941.1.
- ATP + Uridine => ADP + H+ + UMP in the cytosol. ATP:uridine 5'-phosphotransferase (EC 2.7.1.48), encoded by WP_100340941.1.
- dATP + Cytidine <=> CMP + H+ + dADP in the cytosol. dATP:cytidine 5'-phosphotransferase (EC 2.7.1.48), encoded by WP_100340941.1.
- NADPH + H+ + trdox <=> NADP + trdrd in the cytosol. NADPH:oxidized-thioredoxin oxidoreductase (EC 1.6.4.5, 1.8.1.9), encoded by WP_100340955.1 or WP_100339500.1 or WP_100341117.1 or WP_100341656.1.
- UDP + trdrd => H2O + dUDP + trdox in the cytosol. 2'-Deoxyuridine 5'-diphosphate:oxidized-thioredoxin 2'-oxidoreductase (EC 1.17.4.1), encoded by WP_100340333.1 or WP_100340334.1.
- ATP + CDP => ADP + CTP in the cytosol. ATP:CDP phosphotransferase (EC 2.7.4.6), no gene assigned.
- H2O + CTP + H+ => NH3 + UTP in the cytosol. CTP aminohydrolase (EC 3.5.4.13), encoded by WP_100341301.1.
- H2O + UTP => PPi + 2 H+ + UMP in the cytosol. Uridine triphosphate pyrophosphohydrolase (EC 3.6.1.19, 3.6.1.8), encoded by WP_100340590.1.
- H2O + ATP + L-Glutamine + UTP => ADP + Phosphate + L-Glutamate + CTP + 2 H+ in the cytosol. UTP:L-glutamine amido-ligase (ADP-forming) (EC 6.3.4.2), encoded by WP_100341447.1.
- H2O + CTP => PPi + CMP + 2 H+ in the cytosol. CTP diphosphohydrolase (diphosphate-forming) (EC 3.6.1.-, 3.6.1.65, 3.6.1.8), encoded by WP_100340590.1.
- ATP + NH3 + UTP => ADP + Phosphate + CTP + 2 H+ in the cytosol. UTP:ammonia ligase(ADP-forming) (EC 6.3.4.2), encoded by WP_100341447.1.
- UTP + Cytidine => UDP + CMP + H+ in the cytosol. UTP:cytidine 5'-phosphotransferase (EC 2.7.1.48), encoded by WP_100340941.1.
- H2O + dCMP => Deoxycytidine + Phosphate in the cytosol. 2'-Deoxycytidine 5'-monophosphate phosphohydrolase (EC 3.1.3.-, 3.1.3.5), encoded by WP_100341021.1 or WP_100340803.1 or WP_100342741.1.
- H2O + H+ + Deoxycytidine => NH3 + Deoxyuridine in the cytosol. Deoxycytidine aminohydrolase (EC 3.5.4.14, 3.5.4.5), encoded by WP_100340385.1.
- ATP + Deoxyuridine => ADP + H+ + dUMP in the cytosol. ATP:deoxyuridine 5'-phosphotransferase (EC 2.7.1.21), encoded by WP_100342221.1.
- H2O + dUMP => Phosphate + Deoxyuridine in the cytosol. 2'-Deoxyuridine 5'-monophosphate phosphohydrolase (EC 3.1.3.5), encoded by WP_100342741.1 or WP_100342741.1 or WP_100341021.1 or WP_100340803.1.
- Phosphate + Deoxyuridine <=> Uracil + deoxyribose-1-phosphate in the cytosol. deoxyuridine:orthophosphate 2-deoxy-D-ribosyltransferase (EC 2.4.2.1, 2.4.2.23, 2.4.2.3), encoded by WP_100340762.1.
- Uracil + PRPP => PPi + H+ + UMP in the cytosol. UMP:diphosphate phospho-alpha-D-ribosyltransferase (EC 2.4.2.9), encoded by WP_100341936.1.
- 5-10-Methylenetetrahydrofolate + dUMP => dTMP + Dihydrofolate in the cytosol. 5,10-Methylenetetrahydrofolate:dUMP C-methyltransferase (EC 2.1.1.45), encoded by WP_100341925.1.
- dTMP + H2O => Phosphate + Thymidine in the cytosol. Thymidylate 5'-phosphohydrolase (EC 3.1.3.35, 3.1.3.5), encoded by WP_100341021.1 or WP_100340803.1 or WP_100342741.1.
- ATP + Thymidine => ADP + H+ + dTMP in the cytosol. ATP:thymidine 5'-phosphotransferase (EC 2.7.1.21), encoded by WP_100342221.1.
- ATP + H+ + dTMP => ADP + dTDP in the cytosol. ATP:dTMP phosphotransferase (EC 2.7.4.12, 2.7.4.13, 2.7.4.9), no gene assigned.
- H2O + H+ + dCMP => dUMP + NH3 in the cytosol. dCMP aminohydrolase (EC 3.5.4.12), encoded by WP_100340570.1.
- PRPP + Orotate => PPi + H+ + Orotidylic acid in the cytosol. Orotidine-5'-phosphate:diphosphate phospho-alpha-D-ribosyl-transferase (EC 2.4.2.10), encoded by WP_100340737.1.
- Orotidylic acid + H+ => UMP + CO2 in the cytosol. orotidine-5'-phosphate carboxy-lyase (UMP-forming) (EC 4.1.1.23), encoded by WP_169927080.1.
- H2O + S-Dihydroorotate <=> N-Carbamoyl-L-aspartate + H+ in the cytosol. (S)-Dihydroorotate amidohydrolase (EC 3.5.2.3), encoded by WP_100341770.1 or WP_100342821.1.
- H2O + CMP => Phosphate + Cytidine in the cytosol. Cytidine-5'-monophosphate phosphohydrolase (EC 3.1.3.5, 3.1.3.91), encoded by WP_100342741.1 or WP_100341021.1 or WP_100340803.1.
- GTP + Cytidine => GDP + CMP + H+ in the cytosol. GTP:cytidine 5'-phosphotransferase (EC 2.7.1.-, 2.7.1.48), encoded by WP_100340941.1.
- ATP + Cytidine => ADP + CMP + H+ in the cytosol. ATP:cytidine 5'-phosphotransferase (EC 2.7.1.-, 2.7.1.213, 2.7.1.48), encoded by WP_100340941.1.
- H2O + H+ + Cytidine => NH3 + Uridine in the cytosol. Cytidine aminohydrolase (EC 3.5.4.5), encoded by WP_100340385.1.
- H2O + 2 ATP + L-Glutamine + H2CO3 => 2 ADP + Phosphate + L-Glutamate + 2 H+ + Carbamoylphosphate in the cytosol. hydrogen-carbonate:L-glutamine amido-ligase (ADP-forming, carbamate-phosphorylating) (EC 6.3.5.5), encoded by WP_100339606.1 and WP_100342190.1.
- L-Aspartate + Carbamoylphosphate => Phosphate + H+ + N-Carbamoyl-L-aspartate in the cytosol. Carbamoyl-phosphate:L-aspartate carbamoyltransferase (EC 2.1.3.2), encoded by WP_100341937.1.
- H2O + H+ + dCTP => NH3 + dUTP in the cytosol. dCTP aminohydrolase (EC 3.5.4.13), encoded by WP_100341301.1.
- H2O + dUTP => PPi + 2 H+ + dUMP in the cytosol. dUTP nucleotidohydrolase (EC 3.6.1.19, 3.6.1.23), encoded by WP_100340114.1.
- ATP + UDP => ADP + UTP in the cytosol. ATP:UDP phosphotransferase (EC 2.7.4.6), no gene assigned.

Genes: WP_100341912.1, WP_100340941.1, WP_100341021.1, WP_100340803.1, WP_100342741.1, WP_169927080.1, WP_100340570.1, WP_100340737.1, WP_100341770.1, WP_100342821.1, WP_100340590.1, WP_100342221.1, WP_100341936.1, WP_100341447.1, WP_100341937.1, WP_100341301.1, WP_100339606.1, WP_100342190.1, WP_100340385.1, WP_100340333.1, WP_100340334.1, WP_100342547.1, WP_100340762.1, WP_100340114.1, WP_100340955.1, WP_100339500.1, WP_100341117.1, WP_100341656.1, WP_100341925.1